One subsystem of blankName (saracardoso/Metabolic_Models), a genome-scale metabolic model of Homo sapiens: 76 reactions and 13 genes.

- H2O + keratan sulfate I → 6-deoxy-L-galactose + keratan sulfate I, degradation product 1 in the extracellular. MAR07373 (EC 3.2.1.51), encoded by FUCA2 or FUCA1. Closed in the default model.
- H2O + keratan sulfate I → 6-deoxy-L-galactose + keratan sulfate I, degradation product 1 in the lysosome. MAR07375 (EC 3.2.1.51), encoded by FUCA2 or FUCA1.
- H2O + keratan sulfate I, degradation product 1 → [protein]-L-asparagine + keratan sulfate I, degradation product 2 in the lysosome. MAR07376 (EC 3.5.1.26), encoded by AGA.
- H2O + keratan sulfate I, degradation product 2 → keratan sulfate I, degradation product 3 + N-acetylglucosamine in the lysosome. MAR07377 (EC 3.2.1.96), encoded by ENGASE.
- H2O + keratan sulfate I, degradation product 3 → keratan sulfate I, degradation product 4 + N-acetylneuraminate in the lysosome. MAR07378 (EC 3.1.6.4, 3.2.1.18, 3.2.1.23, 3.4.16.5), encoded by CTSA and GALNS and GLB1 and NEU1.
- H2O + keratan sulfate I, degradation product 4 → H+ + keratan sulfate I, degradation product 5 + sulfate in the lysosome. MAR07379 (EC 3.1.6.4, 3.2.1.18, 3.2.1.23, 3.4.16.5), encoded by CTSA and GALNS and GLB1 and NEU1.
- 2 H2O + keratan sulfate I, degradation product 5 → 2 galactose + keratan sulfate I, degradation product 6 in the lysosome. MAR07380 (EC 3.1.6.4, 3.2.1.18, 3.2.1.23, 3.4.16.5), encoded by CTSA and GALNS and GLB1 and NEU1.
- H2O + keratan sulfate I, degradation product 6 → H+ + keratan sulfate I, degradation product 7 + sulfate in the lysosome. MAR07381 (EC 3.1.6.14), encoded by GNS.
- 2 H2O + keratan sulfate I, degradation product 7 → keratan sulfate I, degradation product 8 + 2 N-acetylglucosamine in the lysosome. MAR07383 (EC 3.2.1.52), encoded by HEXB or HEXD or HEXA.
- H2O + keratan sulfate I, degradation product 8 → galactose + keratan sulfate I, degradation product 9 in the lysosome. MAR07384 (EC 3.1.6.4, 3.2.1.18, 3.2.1.23, 3.4.16.5), encoded by CTSA and GALNS and GLB1 and NEU1.
- H2O + keratan sulfate I, degradation product 9 → H+ + keratan sulfate I, degradation product 10 + sulfate in the lysosome. MAR07385 (EC 3.1.6.14), encoded by GNS.
- H2O + keratan sulfate I, degradation product 10 → keratan sulfate I, degradation product 11 + N-acetylglucosamine in the lysosome. MAR07386 (EC 3.2.1.52), encoded by HEXB or HEXD or HEXA.
- H2O + keratan sulfate I, degradation product 11 → galactose + keratan sulfate I, degradation product 12 in the lysosome. MAR07388 (EC 3.1.6.4, 3.2.1.18, 3.2.1.23, 3.4.16.5), encoded by CTSA and GALNS and GLB1 and NEU1.
- H2O + keratan sulfate I, degradation product 12 → H+ + keratan sulfate I, degradation product 13 + sulfate in the lysosome. MAR07389 (EC 3.1.6.14), encoded by GNS.
- H2O + keratan sulfate I, degradation product 13 → keratan sulfate I, degradation product 14 + N-acetylglucosamine in the lysosome. MAR07390 (EC 3.2.1.52), encoded by HEXB or HEXD or HEXA.
- H2O + keratan sulfate I, degradation product 14 → galactose + keratan sulfate I, degradation product 15 in the lysosome. MAR07392 (EC 3.1.6.4, 3.2.1.18, 3.2.1.23, 3.4.16.5), encoded by CTSA and GALNS and GLB1 and NEU1.
- H2O + keratan sulfate I, degradation product 15 → H+ + keratan sulfate I, degradation product 16 + sulfate in the lysosome. MAR07393 (EC 3.1.6.14), encoded by GNS.
- H2O + keratan sulfate I, degradation product 16 → keratan sulfate I, degradation product 17 + N-acetylglucosamine in the lysosome. MAR07394 (EC 3.2.1.52), encoded by HEXB or HEXD or HEXA.
- H2O + keratan sulfate I, degradation product 17 → galactose + keratan sulfate I, degradation product 18 in the lysosome. MAR07396 (EC 3.1.6.4, 3.2.1.18, 3.2.1.23, 3.4.16.5), encoded by CTSA and GALNS and GLB1 and NEU1.
- H2O + keratan sulfate I, degradation product 18 → H+ + keratan sulfate I, degradation product 19 + sulfate in the lysosome. MAR07397 (EC 3.1.6.14), encoded by GNS.
- H2O + keratan sulfate I, degradation product 19 → keratan sulfate I, degradation product 20 + N-acetylglucosamine in the lysosome. MAR07399 (EC 3.2.1.52), encoded by HEXB or HEXD or HEXA.
- H2O + keratan sulfate I, degradation product 20 → galactose + keratan sulfate I, degradation product 21 in the lysosome. MAR07400 (EC 3.1.6.4, 3.2.1.18, 3.2.1.23, 3.4.16.5), encoded by CTSA and GALNS and GLB1 and NEU1.
- H2O + keratan sulfate I, degradation product 21 → H+ + keratan sulfate I, degradation product 22 + sulfate in the lysosome. MAR07401 (EC 3.1.6.14), encoded by GNS.
- H2O + keratan sulfate I, degradation product 22 → keratan sulfate I, degradation product 23 + N-acetylglucosamine in the lysosome. MAR07402 (EC 3.2.1.52), encoded by HEXB or HEXD or HEXA.
- H2O + keratan sulfate I, degradation product 23 → galactose + keratan sulfate I, degradation product 24 in the lysosome. MAR07404 (EC 3.1.6.4, 3.2.1.18, 3.2.1.23, 3.4.16.5), encoded by CTSA and GALNS and GLB1 and NEU1.
- H2O + keratan sulfate I, degradation product 24 → H+ + keratan sulfate I, degradation product 25 + sulfate in the lysosome. MAR07405 (EC 3.1.6.14), encoded by GNS.
- H2O + keratan sulfate I, degradation product 25 → keratan sulfate I, degradation product 26 + N-acetylglucosamine in the lysosome. MAR07406 (EC 3.2.1.52), encoded by HEXB or HEXD or HEXA.
- H2O + keratan sulfate I, degradation product 26 → galactose + keratan sulfate I, degradation product 27 in the lysosome. MAR07408 (EC 3.1.6.4, 3.2.1.18, 3.2.1.23, 3.4.16.5), encoded by CTSA and GALNS and GLB1 and NEU1.
- H2O + keratan sulfate I, degradation product 27 → H+ + keratan sulfate I, degradation product 28 + sulfate in the lysosome. MAR07409 (EC 3.1.6.14), encoded by GNS.
- H2O + keratan sulfate I, degradation product 28 → keratan sulfate I, degradation product 29 + N-acetylglucosamine in the lysosome. MAR07410 (EC 3.2.1.52), encoded by HEXB or HEXD or HEXA.
- H2O + keratan sulfate I, degradation product 29 → galactose + keratan sulfate I, degradation product 30 in the lysosome. MAR07412 (EC 3.1.6.4, 3.2.1.18, 3.2.1.23, 3.4.16.5), encoded by CTSA and GALNS and GLB1 and NEU1.
- H2O + keratan sulfate I, degradation product 30 → H+ + keratan sulfate I, degradation product 31 + sulfate in the lysosome. MAR07413 (EC 3.1.6.14), encoded by GNS.
- H2O + keratan sulfate I, degradation product 31 → keratan sulfate I, degradation product 32 + N-acetylglucosamine in the lysosome. MAR07414 (EC 3.2.1.52), encoded by HEXB or HEXD or HEXA.
- H2O + keratan sulfate I, degradation product 32 → galactose + keratan sulfate I, degradation product 33 in the lysosome. MAR07416 (EC 3.1.6.4, 3.2.1.18, 3.2.1.23, 3.4.16.5), encoded by CTSA and GALNS and GLB1 and NEU1.
- H2O + keratan sulfate I, degradation product 33 → H+ + keratan sulfate I, degradation product 34 + sulfate in the lysosome. MAR07417 (EC 3.1.6.14), encoded by GNS.
- H2O + keratan sulfate I, degradation product 34 → keratan sulfate I, degradation product 35 + N-acetylglucosamine in the lysosome. MAR07419 (EC 3.2.1.52), encoded by HEXB or HEXD or HEXA.
- H2O + keratan sulfate I, degradation product 35 → galactose + keratan sulfate I, degradation product 36 in the lysosome. MAR07420 (EC 3.1.6.4, 3.2.1.18, 3.2.1.23, 3.4.16.5), encoded by CTSA and GALNS and GLB1 and NEU1.
- H2O + keratan sulfate I, degradation product 36 → H+ + keratan sulfate I, degradation product 37 + sulfate in the lysosome. MAR07421 (EC 3.1.6.14), encoded by GNS.
- H2O + keratan sulfate I, degradation product 37 → keratan sulfate I, degradation product 38 + N-acetylglucosamine in the lysosome. MAR07422 (EC 3.2.1.52), encoded by HEXB or HEXD or HEXA.
- H2O + keratan sulfate I, degradation product 38 → galactose + keratan sulfate I, degradation product 39 in the lysosome. MAR07424 (EC 3.1.6.4, 3.2.1.18, 3.2.1.23, 3.4.16.5), encoded by CTSA and GALNS and GLB1 and NEU1.
- H2O + keratan sulfate I, degradation product 39 → keratan sulfate I, degradation product 40 + N-acetylglucosamine in the lysosome. MAR07425 (EC 3.2.1.52), encoded by HEXB or HEXD or HEXA.
- H2O + keratan sulfate I, degradation product 40 → galactose + keratan sulfate I, degradation product 41 in the lysosome. MAR07426 (EC 3.1.6.4, 3.2.1.18, 3.2.1.23, 3.4.16.5), encoded by CTSA and GALNS and GLB1 and NEU1.
- H2O + keratan sulfate I, degradation product 41 → (alpha-D-mannosyl)2-beta-D-mannosyl-N-acetylglucosamine + N-acetylglucosamine in the lysosome. MAR07427 (EC 3.2.1.52), encoded by HEXB or HEXD or HEXA.
- 2 H2O + keratan sulfate I, degradation product 36 → H+ + keratan sulfate I, degradation product 38 + N-acetylglucosamine + sulfate in the lysosome. MAR07423 (EC 3.2.1.52), encoded by HEXB or HEXD or HEXA.
- 2 H2O + keratan sulfate I, degradation product 33 → H+ + keratan sulfate I, degradation product 35 + N-acetylglucosamine + sulfate in the lysosome. MAR07418 (EC 3.2.1.52), encoded by HEXB or HEXD or HEXA.
- 2 H2O + keratan sulfate I, degradation product 30 → H+ + keratan sulfate I, degradation product 32 + N-acetylglucosamine + sulfate in the lysosome. MAR07415 (EC 3.2.1.52), encoded by HEXB or HEXD or HEXA.
- 2 H2O + keratan sulfate I, degradation product 27 → H+ + keratan sulfate I, degradation product 29 + N-acetylglucosamine + sulfate in the lysosome. MAR07411 (EC 3.2.1.52), encoded by HEXB or HEXD or HEXA.
- 2 H2O + keratan sulfate I, degradation product 24 → H+ + keratan sulfate I, degradation product 26 + N-acetylglucosamine + sulfate in the lysosome. MAR07407 (EC 3.2.1.52), encoded by HEXB or HEXD or HEXA.
- 2 H2O + keratan sulfate I, degradation product 21 → H+ + keratan sulfate I, degradation product 23 + N-acetylglucosamine + sulfate in the lysosome. MAR07403 (EC 3.2.1.52), encoded by HEXB or HEXD or HEXA.
- 2 H2O + keratan sulfate I, degradation product 18 → H+ + keratan sulfate I, degradation product 20 + N-acetylglucosamine + sulfate in the lysosome. MAR07398 (EC 3.2.1.52), encoded by HEXB or HEXD or HEXA.
- 2 H2O + keratan sulfate I, degradation product 15 → H+ + keratan sulfate I, degradation product 17 + N-acetylglucosamine + sulfate in the lysosome. MAR07395 (EC 3.2.1.52), encoded by HEXB or HEXD or HEXA.
- 2 H2O + keratan sulfate I, degradation product 12 → H+ + keratan sulfate I, degradation product 14 + N-acetylglucosamine + sulfate in the lysosome. MAR07391 (EC 3.2.1.52), encoded by HEXB or HEXD or HEXA.
- 2 H2O + keratan sulfate I, degradation product 9 → H+ + keratan sulfate I, degradation product 11 + N-acetylglucosamine + sulfate in the lysosome. MAR07387 (EC 3.2.1.52), encoded by HEXB or HEXD or HEXA.
- 3 H2O + keratan sulfate I, degradation product 6 → H+ + keratan sulfate I, degradation product 8 + 2 N-acetylglucosamine + sulfate in the lysosome. MAR07382 (EC 3.2.1.52), encoded by HEXB or HEXD or HEXA.
- H2O + keratan sulfate II (core 2-linked) → keratan sulfate II (core 2-linked), degradation product 1 + N-acetylneuraminate in the lysosome. MAR07455 (EC 3.1.6.4, 3.2.1.18, 3.2.1.23, 3.4.16.5), encoded by CTSA and GALNS and GLB1 and NEU1.
- H2O + keratan sulfate II (core 2-linked), degradation product 1 → H+ + keratan sulfate II (core 2-linked), degradation product 2 + sulfate in the lysosome. MAR07456 (EC 3.1.6.4, 3.2.1.18, 3.2.1.23, 3.4.16.5), encoded by CTSA and GALNS and GLB1 and NEU1.
- 2 H2O + keratan sulfate II (core 2-linked), degradation product 2 → 2 galactose + keratan sulfate II (core 2-linked), degradation product 3 in the lysosome. MAR07457 (EC 3.1.6.4, 3.2.1.18, 3.2.1.23, 3.4.16.5), encoded by CTSA and GALNS and GLB1 and NEU1.
- H2O + keratan sulfate II (core 2-linked), degradation product 3 → H+ + keratan sulfate II (core 2-linked), degradation product 4 + sulfate in the lysosome. MAR07458 (EC 3.1.6.14), encoded by GNS.
- H2O + keratan sulfate II (core 2-linked), degradation product 4 → keratan sulfate II (core 2-linked), degradation product 5 + N-acetylglucosamine in the lysosome. MAR07460 (EC 3.2.1.52), encoded by HEXB or HEXD or HEXA.
- H2O + keratan sulfate II (core 2-linked), degradation product 5 → galactose + keratan sulfate II (core 2-linked), degradation product 6 in the lysosome. MAR07461 (EC 3.1.6.4, 3.2.1.18, 3.2.1.23, 3.4.16.5), encoded by CTSA and GALNS and GLB1 and NEU1.
- 2 H2O + keratan sulfate II (core 2-linked), degradation product 6 → H+ + keratan sulfate II (core 2-linked), degradation product 8 + N-acetylglucosamine + sulfate in the lysosome. MAR07462 (EC 3.2.1.52), encoded by HEXB or HEXD or HEXA.
- H2O + keratan sulfate II (core 2-linked), degradation product 8 → galactose + keratan sulfate II (core 2-linked), degradation product 9 in the lysosome. MAR07465 (EC 3.1.6.4, 3.2.1.18, 3.2.1.23, 3.4.16.5), encoded by CTSA and GALNS and GLB1 and NEU1.
- H2O + keratan sulfate II (core 2-linked), degradation product 9 → F1alpha + N-acetylglucosamine in the lysosome. MAR07466 (EC 3.2.1.52), encoded by HEXB or HEXD or HEXA.
- F1alpha + H2O → core 6 + galactose in the lysosome. MAR07467 (EC 3.1.6.4, 3.2.1.18, 3.2.1.23, 3.4.16.5), encoded by CTSA and GALNS and GLB1 and NEU1.
- core 6 + H2O → N-acetylglucosamine + Tn-antigen in the lysosome. MAR07468, no gene assigned.
- H+ + Tn-antigen + UDP → [protein]-L-serine + UDP-N-acetyl-D-galactosamine in the lysosome. MAR07469 (EC 3.2.1.49), encoded by NAGA.
- H+ + Tn-antigen + UDP → UDP-N-acetyl-D-galactosamine + Protein-Linked Serine Or Threonine Residue (O-Glycosylation Site) in the lysosome. N-Acetylgalactosaminidase, Alpha- (EC 3.2.1.49), encoded by NAGA. PMID 2174888, 2551294.
- H2O + keratan sulfate II (core 2-linked), degradation product 6 → H+ + keratan sulfate II (core 2-linked), degradation product 7 + sulfate in the lysosome. MAR07463 (EC 3.1.6.14), encoded by GNS.
- H2O + keratan sulfate II (core 2-linked), degradation product 7 → keratan sulfate II (core 2-linked), degradation product 8 + N-acetylglucosamine in the lysosome. MAR07464 (EC 3.2.1.52), encoded by HEXB or HEXD or HEXA.
- 2 H2O + keratan sulfate II (core 2-linked), degradation product 3 → H+ + keratan sulfate II (core 2-linked), degradation product 5 + N-acetylglucosamine + sulfate in the lysosome. MAR07459 (EC 3.2.1.52), encoded by HEXB or HEXD or HEXA.
- H2O + keratan sulfate II (core 4-linked) → keratan sulfate II (core 4-linked), degradation product 1 + N-acetylneuraminate in the lysosome. MAR07484 (EC 3.1.6.4, 3.2.1.18, 3.2.1.23, 3.4.16.5), encoded by CTSA and GALNS and GLB1 and NEU1.
- H2O + keratan sulfate II (core 4-linked), degradation product 1 → H+ + keratan sulfate II (core 4-linked), degradation product 2 + sulfate in the lysosome. MAR07485 (EC 3.1.6.4, 3.2.1.18, 3.2.1.23, 3.4.16.5), encoded by CTSA and GALNS and GLB1 and NEU1.
- 2 H2O + keratan sulfate II (core 4-linked), degradation product 2 → 2 galactose + keratan sulfate II (core 4-linked), degradation product 3 in the lysosome. MAR07486 (EC 3.1.6.4, 3.2.1.18, 3.2.1.23, 3.4.16.5), encoded by CTSA and GALNS and GLB1 and NEU1.
- H2O + keratan sulfate II (core 4-linked), degradation product 3 → H+ + keratan sulfate II (core 4-linked), degradation product 4 + sulfate in the lysosome. MAR07487 (EC 3.1.6.14), encoded by GNS.
- 2 H2O + keratan sulfate II (core 4-linked), degradation product 4 → keratan sulfate II (core 2-linked), degradation product 5 + 2 N-acetylglucosamine in the lysosome. MAR07489 (EC 3.2.1.52), encoded by HEXB or HEXD or HEXA.
- 3 H2O + keratan sulfate II (core 4-linked), degradation product 3 → H+ + keratan sulfate II (core 2-linked), degradation product 5 + 2 N-acetylglucosamine + sulfate in the lysosome. MAR07488 (EC 3.2.1.52), encoded by HEXB or HEXD or HEXA.

Genes: FUCA2, FUCA1, AGA, ENGASE, CTSA, GALNS, GLB1, NEU1, GNS, HEXB, HEXD, HEXA, NAGA

Subsystem: Keratan sulfate degradation